Biosynthesis of secondary metabolites - Pseudarthrobacter defluvii (part 1 of 3)
KEGG pathway pdel01110
Organism: Pseudarthrobacter defluvii (Prokaryotes > Bacteria > Actinomycetota > Pseudarthrobacter)
Projected from a reference pathway through KEGG orthologs, so not all of it need apply to this organism.
Only part of this genome's gene assignments is listed here.
Class: Pathway map

Valine/isoleucine biosynthesis, pyruvate => valine / 2-oxobutanoate => isoleucine (module M00019, complete in this genome)
1. Pyruvate <=> (S)-2-Acetolactate. (S)-2-Acetolactate + CO2 <=> 2 Pyruvate (R00226, EC 2.2.1.6). Catalysed by acetolactate synthase I/II/III large subunit: JCQ34_04095, JCQ34_11460; acetolactate synthase I/III small subunit: ilvN (JCQ34_11455).
2. (S)-2-Acetolactate <=> 3-Hydroxy-3-methyl-2-oxobutanoic acid (R05071, EC 1.1.1.86). Catalysed by ketol-acid reductoisomerase: ilvC (JCQ34_11450).
3. 3-Hydroxy-3-methyl-2-oxobutanoic acid <=> (R)-2,3-Dihydroxy-3-methylbutanoate. (R)-2,3-Dihydroxy-3-methylbutanoate + NADP+ <=> 3-Hydroxy-3-methyl-2-oxobutanoic acid + NADPH + H+ (R04440, EC 1.1.1.86). Catalysed by ketol-acid reductoisomerase: ilvC.
Alternative to steps 2-3: (S)-2-Acetolactate => (R)-2,3-Dihydroxy-3-methylbutanoate. (R)-2,3-Dihydroxy-3-methylbutanoate + NADP+ <=> (S)-2-Acetolactate + NADPH + H+ (R04439, EC 1.1.1.86). Catalysed by ketol-acid reductoisomerase: ilvC.
4. (R)-2,3-Dihydroxy-3-methylbutanoate <=> 3-Methyl-2-oxobutanoic acid. (R)-2,3-Dihydroxy-3-methylbutanoate <=> 3-Methyl-2-oxobutanoic acid + H2O (R04441, EC 4.2.1.9). Catalysed by dihydroxy-acid dehydratase: ilvD (JCQ34_11465), ilvD (JCQ34_16595).
5. 3-Methyl-2-oxobutanoic acid <=> L-Valine. L-Valine + 2-Oxoglutarate <=> 3-Methyl-2-oxobutanoic acid + L-Glutamate (R01214, EC 2.6.1.42). Catalysed by branched-chain amino acid aminotransferase: JCQ34_11420.
6. New starting compound: 2-Oxobutanoate <=> (S)-2-Aceto-2-hydroxybutanoate. Pyruvate + 2-Oxobutanoate <=> (S)-2-Aceto-2-hydroxybutanoate + CO2 (R08648, EC 2.2.1.6). Catalysed by acetolactate synthase I/II/III large subunit: JCQ34_04095, JCQ34_11460; acetolactate synthase I/III small subunit: ilvN.
7. (S)-2-Aceto-2-hydroxybutanoate <=> (R)-3-Hydroxy-3-methyl-2-oxopentanoate (R05069, EC 1.1.1.86). Catalysed by ketol-acid reductoisomerase: ilvC.
8. (R)-3-Hydroxy-3-methyl-2-oxopentanoate <=> (R)-2,3-Dihydroxy-3-methylpentanoate. (R)-2,3-Dihydroxy-3-methylpentanoate + NADP+ <=> (R)-3-Hydroxy-3-methyl-2-oxopentanoate + NADPH + H+ (R05068, EC 1.1.1.86). Catalysed by ketol-acid reductoisomerase: ilvC.
9. (R)-2,3-Dihydroxy-3-methylpentanoate <=> (S)-3-Methyl-2-oxopentanoic acid. (R)-2,3-Dihydroxy-3-methylpentanoate <=> (S)-3-Methyl-2-oxopentanoic acid + H2O (R05070, EC 4.2.1.9). Catalysed by dihydroxy-acid dehydratase: ilvD.
10. (S)-3-Methyl-2-oxopentanoic acid <=> L-Isoleucine. L-Isoleucine + 2-Oxoglutarate <=> (S)-3-Methyl-2-oxopentanoic acid + L-Glutamate (R02199, EC 2.6.1.42). Catalysed by branched-chain amino acid aminotransferase: JCQ34_11420.

Histidine biosynthesis, PRPP => histidine (module M00026, complete in this genome)
1. 5-Phospho-alpha-D-ribose 1-diphosphate <=> 1-(5-Phospho-D-ribosyl)-ATP. 1-(5-Phospho-D-ribosyl)-ATP + Diphosphate <=> ATP + 5-Phospho-alpha-D-ribose 1-diphosphate (R01071, EC 2.4.2.17). Catalysed by ATP phosphoribosyltransferase: JCQ34_08145.
2. 1-(5-Phospho-D-ribosyl)-ATP <=> Phosphoribosyl-AMP. 1-(5-Phospho-D-ribosyl)-ATP + H2O <=> Phosphoribosyl-AMP + Diphosphate (R04035, EC 3.6.1.31). Catalysed by phosphoribosyl-ATP pyrophosphohydrolase: JCQ34_08140.
3. Phosphoribosyl-AMP <=> 5-(5-Phospho-D-ribosylaminoformimino)-1-(5-phosphoribosyl)-imidazole-4-carboxamide. Phosphoribosyl-AMP + H2O <=> 5-(5-Phospho-D-ribosylaminoformimino)-1-(5-phosphoribosyl)-imidazole-4-carboxamide (R04037, EC 3.5.4.19). Catalysed by phosphoribosyl-AMP cyclohydrolase: hisI (JCQ34_08160).
4. 5-(5-Phospho-D-ribosylaminoformimino)-1-(5-phosphoribosyl)-imidazole-4-carboxamide <=> N-(5'-Phospho-D-1'-ribulosylformimino)-5-amino-1-(5''-phospho-D-ribosyl)-4-imidazolecarboxamide (R04640, EC 5.3.1.16). Catalysed by phosphoribosyl isomerase A: priA (JCQ34_07110).
5. N-(5'-Phospho-D-1'-ribulosylformimino)-5-amino-1-(5''-phospho-D-ribosyl)-4-imidazolecarboxamide <=> D-erythro-1-(Imidazol-4-yl)glycerol 3-phosphate. N-(5'-Phospho-D-1'-ribulosylformimino)-5-amino-1-(5''-phospho-D-ribosyl)-4-imidazolecarboxamide + L-Glutamine <=> D-erythro-1-(Imidazol-4-yl)glycerol 3-phosphate + 1-(5'-Phosphoribosyl)-5-amino-4-imidazolecarboxamide + L-Glutamate (R04558, EC 4.3.2.10). Catalysed by imidazole glycerol-phosphate synthase subunit HisF: hisF (JCQ34_08150); imidazole glycerol-phosphate synthase subunit HisH: hisH (JCQ34_07100).
6. D-erythro-1-(Imidazol-4-yl)glycerol 3-phosphate <=> 3-(Imidazol-4-yl)-2-oxopropyl phosphate. D-erythro-1-(Imidazol-4-yl)glycerol 3-phosphate <=> 3-(Imidazol-4-yl)-2-oxopropyl phosphate + H2O (R03457, EC 4.2.1.19). Catalysed by imidazoleglycerol-phosphate dehydratase: hisB (JCQ34_07095).
7. 3-(Imidazol-4-yl)-2-oxopropyl phosphate <=> L-Histidinol phosphate. L-Histidinol phosphate + 2-Oxoglutarate <=> 3-(Imidazol-4-yl)-2-oxopropyl phosphate + L-Glutamate (R03243, EC 2.6.1.9). Catalysed by histidinol-phosphate aminotransferase: hisC (JCQ34_04880), JCQ34_07090, hisC (JCQ34_16945), JCQ34_18795.
8. L-Histidinol phosphate <=> L-Histidinol. L-Histidinol phosphate + H2O <=> L-Histidinol + Orthophosphate (R03013, EC 3.1.3.15). Catalysed by histidinol-phosphatase: hisN (JCQ34_12025).
9. L-Histidinol <=> L-Histidinal. L-Histidinol + NAD+ <=> L-Histidinal + NADH + H+ (R03012, EC 1.1.1.23). Catalysed by histidinol dehydrogenase: hisD (JCQ34_07650).
10. L-Histidinal <=> L-Histidine. L-Histidinal + H2O + NAD+ <=> L-Histidine + NADH + H+ (R01163, EC 1.1.1.23). Catalysed by histidinol dehydrogenase: hisD.

C5 isoprenoid biosynthesis, non-mevalonate pathway (module M00096, complete in this genome)
1. D-Glyceraldehyde 3-phosphate + Pyruvate <=> 1-Deoxy-D-xylulose 5-phosphate. Pyruvate + D-Glyceraldehyde 3-phosphate <=> 1-Deoxy-D-xylulose 5-phosphate + CO2 (R05636, EC 2.2.1.7). Catalysed by 1-deoxy-D-xylulose-5-phosphate synthase: JCQ34_07930.
2. 1-Deoxy-D-xylulose 5-phosphate <=> 2-C-Methyl-D-erythritol 4-phosphate. 2-C-Methyl-D-erythritol 4-phosphate + NADP+ <=> 1-Deoxy-D-xylulose 5-phosphate + NADPH + H+ (R05688, EC 1.1.1.267). Catalysed by 1-deoxy-D-xylulose-5-phosphate reductoisomerase: JCQ34_06735.
3. 2-C-Methyl-D-erythritol 4-phosphate <=> 4-(Cytidine 5'-diphospho)-2-C-methyl-D-erythritol. 2-C-Methyl-D-erythritol 4-phosphate + CTP <=> 4-(Cytidine 5'-diphospho)-2-C-methyl-D-erythritol + Diphosphate (R05633, EC 2.7.7.60). Catalysed by 2-C-methyl-D-erythritol 4-phosphate cytidylyltransferase: ispD (JCQ34_03475).
4. 4-(Cytidine 5'-diphospho)-2-C-methyl-D-erythritol <=> 2-Phospho-4-(cytidine 5'-diphospho)-2-C-methyl-D-erythritol. 4-(Cytidine 5'-diphospho)-2-C-methyl-D-erythritol + ATP <=> 2-Phospho-4-(cytidine 5'-diphospho)-2-C-methyl-D-erythritol + ADP (R05634, EC 2.7.1.148). Catalysed by 4-diphosphocytidyl-2-C-methyl-D-erythritol kinase: JCQ34_06000.
5. 2-Phospho-4-(cytidine 5'-diphospho)-2-C-methyl-D-erythritol <=> 2-C-Methyl-D-erythritol 2,4-cyclodiphosphate. 2-Phospho-4-(cytidine 5'-diphospho)-2-C-methyl-D-erythritol <=> 2-C-Methyl-D-erythritol 2,4-cyclodiphosphate + CMP (R05637, EC 4.6.1.12). Catalysed by 2-C-methyl-D-erythritol 2,4-cyclodiphosphate synthase: JCQ34_03480.
6. 2-C-Methyl-D-erythritol 2,4-cyclodiphosphate <=> 1-Hydroxy-2-methyl-2-butenyl 4-diphosphate. 2-C-Methyl-D-erythritol 2,4-cyclodiphosphate + 2 Reduced ferredoxin <=> 1-Hydroxy-2-methyl-2-butenyl 4-diphosphate + H2O + 2 Oxidized ferredoxin (R08689, EC 1.17.7.1). Catalysed by (E)-4-hydroxy-3-methylbut-2-enyl-diphosphate synthase: ispG (JCQ34_06760). Alternatively: 1-Hydroxy-2-methyl-2-butenyl 4-diphosphate + H2O + Oxidized flavodoxin <=> 2-C-Methyl-D-erythritol 2,4-cyclodiphosphate + Reduced flavodoxin (R10859, EC 1.17.7.3). Catalysed by (E)-4-hydroxy-3-methylbut-2-enyl-diphosphate synthase: ispG.
7. 1-Hydroxy-2-methyl-2-butenyl 4-diphosphate <=> Isopentenyl diphosphate. 1-Hydroxy-2-methyl-2-butenyl 4-diphosphate + 2 Reduced ferredoxin + 2 H+ <=> Isopentenyl diphosphate + 2 Oxidized ferredoxin + H2O (R05884, EC 1.17.7.4). Catalysed by 4-hydroxy-3-methylbut-2-en-1-yl diphosphate reductase: JCQ34_12890.
8. Isopentenyl diphosphate <=> Dimethylallyl diphosphate (R01123, EC 5.3.3.2). Catalysed by isopentenyl-diphosphate Delta-isomerase: idi (JCQ34_14690).

Siroheme biosynthesis, glutamyl-tRNA => siroheme (module M00846, complete in this genome)
1. L-Glutamyl-tRNA(Glu) <=> (S)-4-Amino-5-oxopentanoate. L-Glutamyl-tRNA(Glu) + NADPH + H+ <=> (S)-4-Amino-5-oxopentanoate + tRNA(Glu) + NADP+ (R04109, EC 1.2.1.70). Catalysed by glutamyl-tRNA reductase: JCQ34_12630.
2. (S)-4-Amino-5-oxopentanoate <=> 5-Aminolevulinate. 5-Aminolevulinate <=> (S)-4-Amino-5-oxopentanoate (R02272, EC 5.4.3.8). Catalysed by glutamate-1-semialdehyde 2,1-aminomutase: hemL (JCQ34_12580).
3. 5-Aminolevulinate <=> Porphobilinogen. 2 5-Aminolevulinate <=> Porphobilinogen + 2 H2O (R00036, EC 4.2.1.24). Catalysed by porphobilinogen synthase: hemB (JCQ34_12590).
4. Porphobilinogen <=> Hydroxymethylbilane. 4 Porphobilinogen + H2O <=> Hydroxymethylbilane + 4 Ammonia (R00084, EC 2.5.1.61). Catalysed by hydroxymethylbilane synthase: hemC (JCQ34_12600).
5. Hydroxymethylbilane <=> Uroporphyrinogen III. Hydroxymethylbilane <=> Uroporphyrinogen III + H2O (R03165, EC 4.2.1.75). Catalysed by uroporphyrinogen-III synthase: JCQ34_06100; uroporphyrinogen III methyltransferase / synthase: JCQ34_12595.
6. Uroporphyrinogen III <=> Precorrin 2. 2 S-Adenosyl-L-methionine + Uroporphyrinogen III <=> 2 S-Adenosyl-L-homocysteine + Precorrin 2 (R03194, EC 2.1.1.107). Catalysed by uroporphyrin-III C-methyltransferase / precorrin-2 dehydrogenase / sirohydrochlorin ferrochelatase: cobA (JCQ34_14195); uroporphyrin-III C-methyltransferase: cobA (JCQ34_06105); uroporphyrinogen III methyltransferase / synthase: JCQ34_12595.
7. Precorrin 2 <=> Sirohydrochlorin. Precorrin 2 + NAD+ <=> Sirohydrochlorin + NADH + H+ (R03947, EC 1.3.1.76). Catalysed by uroporphyrin-III C-methyltransferase / precorrin-2 dehydrogenase / sirohydrochlorin ferrochelatase: cobA.
8. Sirohydrochlorin <=> Siroheme. Siroheme + 2 H+ <=> Fe2+ + Sirohydrochlorin (R02864, EC 4.99.1.4). Catalysed by uroporphyrin-III C-methyltransferase / precorrin-2 dehydrogenase / sirohydrochlorin ferrochelatase: cobA.

Shikimate pathway, phosphoenolpyruvate + erythrose-4P => chorismate (module M00022, complete in this genome)
1. Phosphoenolpyruvate + D-Erythrose 4-phosphate <=> 2-Dehydro-3-deoxy-D-arabino-heptonate 7-phosphate. Phosphoenolpyruvate + D-Erythrose 4-phosphate + H2O <=> 2-Dehydro-3-deoxy-D-arabino-heptonate 7-phosphate + Orthophosphate (R01826, EC 2.5.1.54). Catalysed by 3-deoxy-7-phosphoheptulonate synthase: JCQ34_07495, JCQ34_15650.
2. 2-Dehydro-3-deoxy-D-arabino-heptonate 7-phosphate <=> 3-Dehydroquinate. 2-Dehydro-3-deoxy-D-arabino-heptonate 7-phosphate <=> 3-Dehydroquinate + Orthophosphate (R03083, EC 4.2.3.4). Catalysed by 3-dehydroquinate synthase: JCQ34_10065.
3. 3-Dehydroquinate <=> 3-Dehydroshikimate. 3-Dehydroquinate <=> 3-Dehydroshikimate + H2O (R03084, EC 4.2.1.10). Catalysed by 3-dehydroquinate dehydratase II: aroQ (JCQ34_16030).
4. 3-Dehydroshikimate <=> Shikimate. Shikimate + NADP+ <=> 3-Dehydroshikimate + NADPH + H+ (R02413, EC 1.1.1.25). Catalysed by shikimate dehydrogenase: JCQ34_13135.
5. Shikimate <=> Shikimate 3-phosphate. ATP + Shikimate <=> ADP + Shikimate 3-phosphate (R02412, EC 2.7.1.71). Catalysed by shikimate kinase: JCQ34_10070.
6. Shikimate 3-phosphate <=> 5-O-(1-Carboxyvinyl)-3-phosphoshikimate. Phosphoenolpyruvate + Shikimate 3-phosphate <=> Orthophosphate + 5-O-(1-Carboxyvinyl)-3-phosphoshikimate (R03460, EC 2.5.1.19). Catalysed by 3-phosphoshikimate 1-carboxyvinyltransferase: aroA (JCQ34_12015).
7. 5-O-(1-Carboxyvinyl)-3-phosphoshikimate <=> Chorismate. 5-O-(1-Carboxyvinyl)-3-phosphoshikimate <=> Chorismate + Orthophosphate (R01714, EC 4.2.3.5). Catalysed by chorismate synthase: aroC (JCQ34_10075).

Threonine biosynthesis, aspartate => homoserine => threonine (module M00018, complete in this genome)
1. L-Aspartate <=> 4-Phospho-L-aspartate. ATP + L-Aspartate <=> ADP + 4-Phospho-L-aspartate (R00480, EC 2.7.2.4). Catalysed by aspartate kinase: JCQ34_02645.
2. 4-Phospho-L-aspartate <=> L-Aspartate 4-semialdehyde. L-Aspartate 4-semialdehyde + Orthophosphate + NADP+ <=> 4-Phospho-L-aspartate + NADPH + H+ (R02291, EC 1.2.1.11). Catalysed by aspartate-semialdehyde dehydrogenase: asd (JCQ34_13790).
3. L-Aspartate 4-semialdehyde <=> L-Homoserine. L-Homoserine + NAD+ <=> L-Aspartate 4-semialdehyde + NADH + H+ (R01773, EC 1.1.1.3). Catalysed by homoserine dehydrogenase: JCQ34_00605, JCQ34_11865. Alternatively: L-Homoserine + NADP+ <=> L-Aspartate 4-semialdehyde + NADPH + H+ (R01775, EC 1.1.1.3). Catalysed by homoserine dehydrogenase: JCQ34_00605, JCQ34_11865.
4. L-Homoserine <=> O-Phospho-L-homoserine. ATP + L-Homoserine <=> ADP + O-Phospho-L-homoserine (R01771, EC 2.7.1.39). Catalysed by homoserine kinase: JCQ34_11855.
5. O-Phospho-L-homoserine <=> L-Threonine. O-Phospho-L-homoserine + H2O <=> L-Threonine + Orthophosphate (R01466, EC 4.2.3.1). Catalysed by threonine synthase: JCQ34_11860.

Leucine biosynthesis, 2-oxoisovalerate => 2-oxoisocaproate (module M00432, complete in this genome)
1. 3-Methyl-2-oxobutanoic acid + Acetyl-CoA <=> alpha-Isopropylmalate. alpha-Isopropylmalate + CoA <=> Acetyl-CoA + 3-Methyl-2-oxobutanoic acid + H2O (R01213, EC 2.3.3.13). Catalysed by 2-isopropylmalate synthase: leuA (JCQ34_09820).
2. alpha-Isopropylmalate <=> (2R,3S)-3-Isopropylmalate. alpha-Isopropylmalate <=> 2-Isopropylmaleate + H2O (R03968, EC 4.2.1.33). Catalysed by 3-isopropylmalate/(R)-2-methylmalate dehydratase large subunit: leuC (JCQ34_11355); 3-isopropylmalate/(R)-2-methylmalate dehydratase small subunit: leuD (JCQ34_11350). Then: (2R,3S)-3-Isopropylmalate <=> 2-Isopropylmaleate + H2O (R04001, EC 4.2.1.33). Catalysed by 3-isopropylmalate/(R)-2-methylmalate dehydratase large subunit: leuC; 3-isopropylmalate/(R)-2-methylmalate dehydratase small subunit: leuD.
3. (2R,3S)-3-Isopropylmalate => 4-Methyl-2-oxopentanoate. (2R,3S)-3-Isopropylmalate + NAD+ <=> (2S)-2-Isopropyl-3-oxosuccinate + NADH + H+ (R04426, EC 1.1.1.85). Catalysed by 3-isopropylmalate dehydrogenase: JCQ34_11425. Then: 4-Methyl-2-oxopentanoate + CO2 <=> (2S)-2-Isopropyl-3-oxosuccinate (R01652). Non-enzymatic.

dTDP-L-Rha biosynthesis, Glc-1P => dTDP-L-Rha (module M00793, complete in this genome)
1. D-Glucose 1-phosphate <=> dTDP-glucose. dTTP + D-Glucose 1-phosphate <=> Diphosphate + dTDP-glucose (R02328, EC 2.7.7.24). Catalysed by glucose-1-phosphate thymidylyltransferase: rfbA (JCQ34_12180).
2. dTDP-glucose <=> dTDP-4-oxo-6-deoxy-D-glucose. dTDP-glucose <=> dTDP-4-oxo-6-deoxy-D-glucose + H2O (R06513, EC 4.2.1.46). Catalysed by dTDP-glucose 4,6-dehydratase: rfbB (JCQ34_12185).
3. dTDP-4-oxo-6-deoxy-D-glucose <=> dTDP-4-dehydro-beta-L-rhamnose (R06514, EC 5.1.3.13). Catalysed by dTDP-4-dehydrorhamnose 3,5-epimerase/reductase: JCQ34_12190.
4. dTDP-4-dehydro-beta-L-rhamnose <=> dTDP-L-rhamnose. dTDP-L-rhamnose + NADP+ <=> dTDP-4-dehydro-beta-L-rhamnose + NADPH + H+ (R02777, EC 1.1.1.133). Catalysed by dTDP-4-dehydrorhamnose 3,5-epimerase/reductase: JCQ34_12190.

C10-C20 isoprenoid biosynthesis, bacteria (module M00364, complete in this genome)
1. Dimethylallyl diphosphate + Isopentenyl diphosphate <=> Geranyl diphosphate. Dimethylallyl diphosphate + Isopentenyl diphosphate <=> Diphosphate + Geranyl diphosphate (R01658, EC 2.5.1.1). Catalysed by geranylgeranyl diphosphate synthase, type I: JCQ34_07515; geranylgeranyl diphosphate synthase, type II: JCQ34_14695.
2. Geranyl diphosphate + Isopentenyl diphosphate <=> trans,trans-Farnesyl diphosphate. Geranyl diphosphate + Isopentenyl diphosphate <=> Diphosphate + trans,trans-Farnesyl diphosphate (R02003, EC 2.5.1.10). Catalysed by geranylgeranyl diphosphate synthase, type I: JCQ34_07515; geranylgeranyl diphosphate synthase, type II: JCQ34_14695.
3. trans,trans-Farnesyl diphosphate + Isopentenyl diphosphate <=> Geranylgeranyl diphosphate. trans,trans-Farnesyl diphosphate + Isopentenyl diphosphate <=> Diphosphate + Geranylgeranyl diphosphate (R02061, EC 2.5.1.29). Catalysed by geranylgeranyl diphosphate synthase, type I: JCQ34_07515; geranylgeranyl diphosphate synthase, type II: JCQ34_14695.

Cysteine biosynthesis, serine => cysteine (module M00021, complete in this genome)
1. L-Serine <=> O-Acetyl-L-serine. L-Serine + Acetyl-CoA <=> O-Acetyl-L-serine + CoA (R00586, EC 2.3.1.30). Catalysed by serine O-acetyltransferase: cysE (JCQ34_11050).
2. O-Acetyl-L-serine + Hydrogen sulfide <=> L-Cysteine. O-Acetyl-L-serine + Hydrogen sulfide <=> L-Cysteine + Acetate (R00897, EC 2.5.1.47). Catalysed by cysteine synthase: cysK (JCQ34_11045), JCQ34_11940.

Heme biosynthesis, plants and bacteria, glutamate => heme (module M00121, partly present)
1. L-Glutamate <=> L-Glutamyl-tRNA(Glu). tRNA(Glu) + L-Glutamate + ATP <=> L-Glutamyl-tRNA(Glu) + Diphosphate + AMP (R05578, EC 6.1.1.17). Catalysed by glutamyl-tRNA synthetase: JCQ34_11400, gluQRS (JCQ34_18590).
2. L-Glutamyl-tRNA(Glu) <=> (S)-4-Amino-5-oxopentanoate. Reaction R04109 (JCQ34_12630), as in step 1 of module M00846.
3. (S)-4-Amino-5-oxopentanoate <=> 5-Aminolevulinate. Reaction R02272 (hemL), as in step 2 of module M00846.
4. 5-Aminolevulinate <=> Porphobilinogen. Reaction R00036 (hemB), as in step 3 of module M00846.
5. Porphobilinogen <=> Hydroxymethylbilane. Reaction R00084 (hemC), as in step 4 of module M00846.
6. Hydroxymethylbilane <=> Uroporphyrinogen III. Reaction R03165 (JCQ34_06100, JCQ34_12595), as in step 5 of module M00846.
7. Uroporphyrinogen III <=> Coproporphyrinogen III. Uroporphyrinogen III <=> Coproporphyrinogen III + 4 CO2 (R03197, EC 4.1.1.37). Catalysed by uroporphyrinogen decarboxylase: hemE (JCQ34_12625).
8. Coproporphyrinogen III <=> Protoporphyrinogen IX. Reaction R03220 or R06895.
9. Protoporphyrinogen IX <=> Protoporphyrin. Protoporphyrinogen IX + 3 Oxygen <=> Protoporphyrin + 3 Hydrogen peroxide (R03222, EC 1.3.3.4). Catalysed by protoporphyrinogen/coproporphyrinogen III oxidase: hemG (JCQ34_12620). Alternatively: Protoporphyrinogen IX + 3 Quinone <=> Protoporphyrin + 3 Hydroquinone (R09489, EC 1.3.5.3). Catalysed by menaquinone-dependent protoporphyrinogen oxidase: JCQ34_18585.
10. Protoporphyrin <=> Heme. Protoporphyrin + Fe2+ <=> Heme + 2 H+ (R00310, EC 4.98.1.1). Catalysed by protoporphyrin/coproporphyrin ferrochelatase: JCQ34_12605.

Riboflavin biosynthesis, plants and bacteria, GTP => riboflavin/FMN/FAD (module M00125, partly present)
1. GTP <=> 2,5-Diamino-6-(5-phospho-D-ribosylamino)pyrimidin-4(3H)-one. GTP + 4 H2O <=> Formate + 2,5-Diamino-6-(5-phospho-D-ribosylamino)pyrimidin-4(3H)-one + 2 Orthophosphate (R00425, EC 3.5.4.25). Catalysed by GTP cyclohydrolase II: ribA (JCQ34_08130).
2. 2,5-Diamino-6-(5-phospho-D-ribosylamino)pyrimidin-4(3H)-one <=> 5-Amino-6-(5'-phosphoribosylamino)uracil. 2,5-Diamino-6-(5-phospho-D-ribosylamino)pyrimidin-4(3H)-one + H2O <=> 5-Amino-6-(5'-phosphoribosylamino)uracil + Ammonia (R03459, EC 3.5.4.26). Catalysed by diaminohydroxyphosphoribosylaminopyrimidine deaminase / 5-amino-6-(5-phosphoribosylamino)uracil reductase: ribD (JCQ34_08115).
3. 5-Amino-6-(5'-phosphoribosylamino)uracil <=> 5-Amino-6-(5'-phospho-D-ribitylamino)uracil. 5-Amino-6-(5'-phospho-D-ribitylamino)uracil + NADP+ <=> 5-Amino-6-(5'-phosphoribosylamino)uracil + NADPH + H+ (R03458, EC 1.1.1.193). Catalysed by diaminohydroxyphosphoribosylaminopyrimidine deaminase / 5-amino-6-(5-phosphoribosylamino)uracil reductase: ribD.
4. 5-Amino-6-(5'-phospho-D-ribitylamino)uracil <=> 5-Amino-6-(1-D-ribitylamino)uracil. Reaction R07280.
5. New starting compound: D-Ribulose 5-phosphate <=> L-3,4-Dihydroxybutan-2-one 4-phosphate. D-Ribulose 5-phosphate <=> L-3,4-Dihydroxybutan-2-one 4-phosphate + Formate (R07281, EC 4.1.99.12). Catalysed by 3,4-dihydroxy 2-butanone 4-phosphate synthase: ribB (JCQ34_08125).
6. 5-Amino-6-(1-D-ribitylamino)uracil + L-3,4-Dihydroxybutan-2-one 4-phosphate <=> 6,7-Dimethyl-8-(D-ribityl)lumazine. 5-Amino-6-(1-D-ribitylamino)uracil + L-3,4-Dihydroxybutan-2-one 4-phosphate <=> 6,7-Dimethyl-8-(D-ribityl)lumazine + 2 H2O + Orthophosphate (R04457, EC 2.5.1.78). Catalysed by 6,7-dimethyl-8-ribityllumazine synthase: JCQ34_08135.
7. 6,7-Dimethyl-8-(D-ribityl)lumazine <=> Riboflavin. 2 6,7-Dimethyl-8-(D-ribityl)lumazine <=> Riboflavin + 5-Amino-6-(1-D-ribitylamino)uracil (R00066, EC 2.5.1.9). Catalysed by riboflavin synthase: JCQ34_08120.
8. Riboflavin <=> FMN. ATP + Riboflavin <=> ADP + FMN (R00549, EC 2.7.1.26). Catalysed by riboflavin kinase / FMN adenylyltransferase: JCQ34_06865.
9. FMN <=> FAD. ATP + FMN <=> Diphosphate + FAD (R00161, EC 2.7.7.2). Catalysed by riboflavin kinase / FMN adenylyltransferase: JCQ34_06865.

Lysine biosynthesis, DAP aminotransferase pathway, aspartate => lysine (module M00527, partly present)
1. L-Aspartate <=> 4-Phospho-L-aspartate. Reaction R00480 (JCQ34_02645), as in step 1 of module M00018.
2. 4-Phospho-L-aspartate <=> L-Aspartate 4-semialdehyde. Reaction R02291 (asd), as in step 2 of module M00018.
3. L-Aspartate 4-semialdehyde <=> (2S,4S)-4-Hydroxy-2,3,4,5-tetrahydrodipicolinate. L-Aspartate 4-semialdehyde + Pyruvate <=> (2S,4S)-4-Hydroxy-2,3,4,5-tetrahydrodipicolinate + H2O (R10147, EC 4.3.3.7). Catalysed by 4-hydroxy-tetrahydrodipicolinate synthase: dapA (JCQ34_07000), JCQ34_16670.
4. (2S,4S)-4-Hydroxy-2,3,4,5-tetrahydrodipicolinate <=> 2,3,4,5-Tetrahydrodipicolinate. 2,3,4,5-Tetrahydrodipicolinate + NAD+ + H2O <=> (2S,4S)-4-Hydroxy-2,3,4,5-tetrahydrodipicolinate + NADH + H+ (R04198, EC 1.17.1.8). Catalysed by 4-hydroxy-tetrahydrodipicolinate reductase: JCQ34_06975. Alternatively: 2,3,4,5-Tetrahydrodipicolinate + NADP+ + H2O <=> (2S,4S)-4-Hydroxy-2,3,4,5-tetrahydrodipicolinate + NADPH + H+ (R04199, EC 1.17.1.8). Catalysed by 4-hydroxy-tetrahydrodipicolinate reductase: JCQ34_06975.
5. 2,3,4,5-Tetrahydrodipicolinate <=> LL-2,6-Diaminoheptanedioate. Reaction R07613.
6. LL-2,6-Diaminoheptanedioate <=> meso-2,6-Diaminoheptanedioate (R02735, EC 5.1.1.7). Catalysed by diaminopimelate epimerase: JCQ34_07060.
7. meso-2,6-Diaminoheptanedioate <=> L-Lysine. meso-2,6-Diaminoheptanedioate <=> L-Lysine + CO2 (R00451, EC 4.1.1.20). Catalysed by diaminopimelate decarboxylase: lysA (JCQ34_11870).

Menaquinone biosynthesis, chorismate (+ polyprenyl-PP) => menaquinol (module M00116, partly present)
1. Chorismate <=> Isochorismate (R01717, EC 5.4.4.2). Catalysed by menaquinone-specific isochorismate synthase: JCQ34_14285.
2. Isochorismate <=> 2-Succinyl-5-enolpyruvyl-6-hydroxy-3-cyclohexene-1-carboxylate. Isochorismate + 2-Oxoglutarate <=> 2-Succinyl-5-enolpyruvyl-6-hydroxy-3-cyclohexene-1-carboxylate + CO2 (R08165, EC 2.2.1.9). Catalysed by 2-succinyl-5-enolpyruvyl-6-hydroxy-3-cyclohexene-1-carboxylate synthase: menD (JCQ34_14305).
3. 2-Succinyl-5-enolpyruvyl-6-hydroxy-3-cyclohexene-1-carboxylate <=> (1R,6R)-6-Hydroxy-2-succinylcyclohexa-2,4-diene-1-carboxylate. Reaction R08166.
4. (1R,6R)-6-Hydroxy-2-succinylcyclohexa-2,4-diene-1-carboxylate <=> 2-Succinylbenzoate. 2-Succinylbenzoate + H2O <=> (1R,6R)-6-Hydroxy-2-succinylcyclohexa-2,4-diene-1-carboxylate (R04031, EC 4.2.1.113). Catalysed by o-succinylbenzoate synthase: JCQ34_14320.
5. 2-Succinylbenzoate <=> 2-Succinylbenzoyl-CoA. ATP + 2-Succinylbenzoate + CoA <=> AMP + Diphosphate + 2-Succinylbenzoyl-CoA (R04030, EC 6.2.1.26). Catalysed by o-succinylbenzoate---CoA ligase: JCQ34_15540.
6. 2-Succinylbenzoyl-CoA <=> 1,4-Dihydroxy-2-naphthoyl-CoA. 2-Succinylbenzoyl-CoA <=> 1,4-Dihydroxy-2-naphthoyl-CoA + H2O (R07263, EC 4.1.3.36). Catalysed by naphthoate synthase: JCQ34_15535.
7. 1,4-Dihydroxy-2-naphthoyl-CoA <=> 1,4-Dihydroxy-2-naphthoate. Reaction R07262.
8. 1,4-Dihydroxy-2-naphthoate + all-trans-Polyprenyl diphosphate <=> Demethylmenaquinol. all-trans-Polyprenyl diphosphate + 1,4-Dihydroxy-2-naphthoate <=> Demethylmenaquinol + Diphosphate + CO2 (R10757, EC 2.5.1.74). Catalysed by 1,4-dihydroxy-2-naphthoate polyprenyltransferase: JCQ34_15545.
9. Demethylmenaquinol <=> Menaquinol. Demethylmenaquinol + S-Adenosyl-L-methionine <=> Menaquinol + S-Adenosyl-L-homocysteine (R09736, EC 2.1.1.163). Catalysed by demethylmenaquinone methyltransferase / 2-methoxy-6-polyprenyl-1,4-benzoquinol methylase: JCQ34_14280.

Tryptophan biosynthesis, chorismate => tryptophan (module M00023, partly present)
1. Chorismate <=> Anthranilate. Chorismate + Ammonia <=> Anthranilate + Pyruvate + H2O (R00985, EC 4.1.3.27). Catalysed by anthranilate synthase component I: JCQ34_08165. Alternatively: Chorismate + L-Glutamine <=> Anthranilate + Pyruvate + L-Glutamate (R00986, EC 4.1.3.27). Catalysed by anthranilate synthase component I: JCQ34_08165.
2. Anthranilate <=> N-(5-Phospho-D-ribosyl)anthranilate. N-(5-Phospho-D-ribosyl)anthranilate + Diphosphate <=> Anthranilate + 5-Phospho-alpha-D-ribose 1-diphosphate (R01073, EC 2.4.2.18). Catalysed by anthranilate phosphoribosyltransferase: trpD (JCQ34_09735).
3. N-(5-Phospho-D-ribosyl)anthranilate <=> 1-(2-Carboxyphenylamino)-1-deoxy-D-ribulose 5-phosphate (R03509, EC 5.3.1.24). Catalysed by phosphoribosylanthranilate isomerase: JCQ34_17350; phosphoribosyl isomerase A: priA.
4. 1-(2-Carboxyphenylamino)-1-deoxy-D-ribulose 5-phosphate <=> Indoleglycerol phosphate. 1-(2-Carboxyphenylamino)-1-deoxy-D-ribulose 5-phosphate <=> Indoleglycerol phosphate + CO2 + H2O (R03508, EC 4.1.1.48). Catalysed by indole-3-glycerol phosphate synthase: trpC (JCQ34_08180).
